Pathway: Degradation of aromatic compounds - Klebsiella planticola
KEGG pathway rpln01220
Organism: Klebsiella planticola (Prokaryotes > Bacteria > Enterobacteria > Klebsiella)
The steps and any description are KEGG's general ones. This genome's genes are matched to them by orthology.
Class: Pathway map

[Benzoate degradation, benzoate => catechol / methylbenzoate => methylcatechol (module M00551, complete in this genome)]
Step 1: Benzoate => (1R,6S)-1,6-Dihydroxycyclohexa-2,4-diene-1-carboxylate. Benzoate + NADH + H+ + Oxygen <=> (1R,6S)-1,6-Dihydroxycyclohexa-2,4-diene-1-carboxylate + NAD+ (R05621, EC 1.14.12.10). Catalysed by benzoate/toluate 1,2-dioxygenase subunit alpha: B1209_13875; benzoate/toluate 1,2-dioxygenase subunit beta: B1209_13870; benzoate/toluate 1,2-dioxygenase reductase component: B1209_13865.
Step 2: (1R,6S)-1,6-Dihydroxycyclohexa-2,4-diene-1-carboxylate => Catechol. (1R,6S)-1,6-Dihydroxycyclohexa-2,4-diene-1-carboxylate + NAD+ <=> Catechol + NADH + CO2 + H+ (R00813, EC 1.3.1.25). Catalysed by dihydroxycyclohexadiene carboxylate dehydrogenase: benD (B1209_13860).
Step 3: New starting compound: Toluate => cis-1,2-Dihydroxy-4-methylcyclohexa-3,5-diene-1-carboxylate. Toluate + Oxygen + NADH + H+ <=> cis-1,2-Dihydroxy-4-methylcyclohexa-3,5-diene-1-carboxylate + NAD+ (R05290, EC 1.14.12.-). Catalysed by benzoate/toluate 1,2-dioxygenase subunit alpha: B1209_13875; benzoate/toluate 1,2-dioxygenase subunit beta: B1209_13870; benzoate/toluate 1,2-dioxygenase reductase component: B1209_13865.
Step 4: cis-1,2-Dihydroxy-4-methylcyclohexa-3,5-diene-1-carboxylate => 4-Methylcatechol. cis-1,2-Dihydroxy-4-methylcyclohexa-3,5-diene-1-carboxylate + NAD+ <=> 4-Methylcatechol + CO2 + NADH + H+ (R05292, EC 1.3.1.67). Catalysed by dihydroxycyclohexadiene carboxylate dehydrogenase: benD.
Step 5: New starting compound: o-Toluate => 1,2-Dihydroxy-6-methylcyclohexa-3,5-dienecarboxylate. o-Toluate + Oxygen + NADH + H+ <=> 1,2-Dihydroxy-6-methylcyclohexa-3,5-dienecarboxylate + NAD+ (R05428, EC 1.14.12.-). Catalysed by benzoate/toluate 1,2-dioxygenase subunit alpha: B1209_13875; benzoate/toluate 1,2-dioxygenase subunit beta: B1209_13870; benzoate/toluate 1,2-dioxygenase reductase component: B1209_13865.
Step 6: 1,2-Dihydroxy-6-methylcyclohexa-3,5-dienecarboxylate => 2,3-Dihydroxytoluene. 1,2-Dihydroxy-6-methylcyclohexa-3,5-dienecarboxylate + NAD+ <=> 2,3-Dihydroxytoluene + NADH + CO2 + H+ (R05314, EC 1.3.1.68). Catalysed by dihydroxycyclohexadiene carboxylate dehydrogenase: benD.
Step 7: New starting compound: m-Methylbenzoate => 1,6-Dihydroxy-5-methylcyclohexa-2,4-dienecarboxylate. m-Methylbenzoate + NADH + Oxygen + H+ <=> 1,6-Dihydroxy-5-methylcyclohexa-2,4-dienecarboxylate + NAD+ (R05665, EC 1.14.12.-). Catalysed by benzoate/toluate 1,2-dioxygenase subunit alpha: B1209_13875; benzoate/toluate 1,2-dioxygenase subunit beta: B1209_13870; benzoate/toluate 1,2-dioxygenase reductase component: B1209_13865.
Step 8: 1,6-Dihydroxy-5-methylcyclohexa-2,4-dienecarboxylate => 2,3-Dihydroxytoluene. 1,6-Dihydroxy-5-methylcyclohexa-2,4-dienecarboxylate + NAD+ <=> 2,3-Dihydroxytoluene + CO2 + NADH + H+ (R05309, EC 1.3.1.-). Catalysed by dihydroxycyclohexadiene carboxylate dehydrogenase: benD.

[Trans-cinnamate degradation, trans-cinnamate => acetyl-CoA (module M00545, complete in this genome)]
Step 1: trans-Cinnamate => cis-3-(3-Carboxyethenyl)-3,5-cyclohexadiene-1,2-diol. trans-Cinnamate + Oxygen + NADH + H+ <=> cis-3-(3-Carboxyethenyl)-3,5-cyclohexadiene-1,2-diol + NAD+ (R06783, EC 1.14.12.19). Catalysed by 3-phenylpropionate/trans-cinnamate dioxygenase ferredoxin reductase component: B1209_03895.
Step 2: cis-3-(3-Carboxyethenyl)-3,5-cyclohexadiene-1,2-diol => trans-2,3-Dihydroxycinnamate. Reaction R06785. No gene is listed for this step.
Step 3: From the substrate of step 1: trans-Cinnamate => trans-3-Hydroxycinnamate. Reaction R06781. No gene is listed for this step.
Step 4: trans-3-Hydroxycinnamate => trans-2,3-Dihydroxycinnamate. trans-3-Hydroxycinnamate + Oxygen + NADH + H+ <=> trans-2,3-Dihydroxycinnamate + H2O + NAD+ (R06787, EC 1.14.13.127). Catalysed by 3-(3-hydroxy-phenyl)propionate hydroxylase: mhpA (B1209_10930).
Step 5: trans-2,3-Dihydroxycinnamate => 2-Hydroxy-6-ketononatrienedioate. trans-2,3-Dihydroxycinnamate + Oxygen <=> 2-Hydroxy-6-ketononatrienedioate (R06788, EC 1.13.11.16). Catalysed by 2,3-dihydroxyphenylpropionate 1,2-dioxygenase: mhpB (B1209_10935).
Step 6: 2-Hydroxy-6-ketononatrienedioate => 2-Hydroxy-2,4-pentadienoate. 2-Hydroxy-6-ketononatrienedioate + H2O <=> 2-Hydroxy-2,4-pentadienoate + Fumarate (R06789, EC 3.7.1.14). Catalysed by 2-hydroxy-6-oxonona-2,4-dienedioate hydrolase: B1209_10940.
Step 7: 2-Hydroxy-2,4-pentadienoate => 4-Hydroxy-2-oxopentanoate. 2-Hydroxy-2,4-pentadienoate + H2O <=> 4-Hydroxy-2-oxopentanoate (R02601, EC 4.2.1.80). Catalysed by 2-keto-4-pentenoate hydratase: B1209_10945.
Step 8: 4-Hydroxy-2-oxopentanoate => Acetaldehyde. Acetaldehyde + Pyruvate <=> 4-Hydroxy-2-oxopentanoate (R00750, EC 4.1.3.39). Catalysed by 4-hydroxy 2-oxovalerate aldolase: B1209_10955.
Step 9: Acetaldehyde => Acetyl-CoA. Acetaldehyde + CoA + NAD+ <=> Acetyl-CoA + NADH + H+ (R00228, EC 1.2.1.10). Catalysed by acetaldehyde dehydrogenase / alcohol dehydrogenase: B1209_10595; acetaldehyde dehydrogenase: B1209_10950.

[Homoprotocatechuate degradation, homoprotocatechuate => 2-oxohept-3-enedioate (module M00533, complete in this genome)]
Step 1: 3,4-Dihydroxyphenylacetate => 2-Hydroxy-5-carboxymethylmuconate semialdehyde. 3,4-Dihydroxyphenylacetate + Oxygen <=> 2-Hydroxy-5-carboxymethylmuconate semialdehyde (R03303, EC 1.13.11.15). Catalysed by 3,4-dihydroxyphenylacetate 2,3-dioxygenase: B1209_23495.
Step 2: 2-Hydroxy-5-carboxymethylmuconate semialdehyde => 5-Carboxymethyl-2-hydroxymuconate. 2-Hydroxy-5-carboxymethylmuconate semialdehyde + NAD+ + H2O <=> 5-Carboxymethyl-2-hydroxymuconate + NADH + H+ (R04418, EC 1.2.1.60). Catalysed by 5-carboxymethyl-2-hydroxymuconic-semialdehyde dehydrogenase: B1209_23490.
Step 3: 5-Carboxymethyl-2-hydroxymuconate <=> 5-Carboxy-2-oxohept-3-enedioate (R04379, EC 5.3.3.10). Catalysed by 5-carboxymethyl-2-hydroxymuconate isomerase: B1209_23500.
Step 4: 5-Carboxy-2-oxohept-3-enedioate => 2-Hydroxyhepta-2,4-dienedioate. 5-Carboxy-2-oxohept-3-enedioate <=> 2-Hydroxyhepta-2,4-dienedioate + CO2 (R04380, EC 4.1.1.68). Catalysed by 5-oxopent-3-ene-1,2,5-tricarboxylate decarboxylase / 2-hydroxyhepta-2,4-diene-1,7-dioate isomerase: B1209_23480, B1209_23485.
Step 5: 2-Hydroxyhepta-2,4-dienedioate => 2-Oxohept-3-enedioate. 2-Oxohept-3-enedioate <=> 2-Hydroxyhepta-2,4-dienedioate (R04134, EC 5.3.3.-). Catalysed by 5-oxopent-3-ene-1,2,5-tricarboxylate decarboxylase / 2-hydroxyhepta-2,4-diene-1,7-dioate isomerase: B1209_23480, B1209_23485.

[Catechol ortho-cleavage, catechol => 3-oxoadipate (module M00568, complete in this genome)]
Step 1: Catechol => cis,cis-Muconate. Catechol + Oxygen <=> cis,cis-Muconate (R00817, EC 1.13.11.1). Catalysed by catechol 1,2-dioxygenase: B1209_13880.
Step 2: cis,cis-Muconate <=> (S)-5-Oxo-2,5-dihydrofuran-2-acetate (R06989, EC 5.5.1.1). Catalysed by muconate cycloisomerase: B1209_13890.
Step 3: (S)-5-Oxo-2,5-dihydrofuran-2-acetate <=> 2-Oxo-2,3-dihydrofuran-5-acetate (R06990, EC 5.3.3.4). Catalysed by muconolactone D-isomerase: B1209_13885.
Step 4: 2-Oxo-2,3-dihydrofuran-5-acetate => 3-Oxoadipate. 2-Oxo-2,3-dihydrofuran-5-acetate + H2O <=> 3-Oxoadipate (R02991, EC 3.1.1.24). Catalysed by 3-oxoadipate enol-lactonase: B1209_12025.

[Further reactions]
  2-Hydroxymuconate <=> gamma-Oxalocrotonate (R03966, EC 5.3.2.6). Catalysed by 4-oxalocrotonate tautomerase: B1209_13985, B1209_15040, B1209_23860.
  2-Hydroxy-5-methyl-cis,cis-muconate <=> 2-Oxo-5-methyl-cis-muconate (R05389, EC 5.3.2.6). Catalysed by 4-oxalocrotonate tautomerase: B1209_13985, B1209_15040, B1209_23860.
  p-Tolualdehyde => Toluate. p-Tolualdehyde + NADP+ + H2O <=> Toluate + NADPH + H+ (R05289, EC 1.2.1.28). Catalysed by benzaldehyde dehydrogenase (NAD): B1209_14120.
  2-Methylbenzaldehyde => o-Toluate. 2-Methylbenzaldehyde + NADP+ + H2O <=> o-Toluate + NADPH + H+ (R05663, EC 1.2.1.28). Catalysed by benzaldehyde dehydrogenase (NAD): B1209_14120.
  3-Methylbenzaldehyde => m-Methylbenzoate. 3-Methylbenzaldehyde + NADP+ + H2O <=> m-Methylbenzoate + NADPH + H+ (R05664, EC 1.2.1.28). Catalysed by benzaldehyde dehydrogenase (NAD): B1209_14120.
  Benzaldehyde => Benzoate. Benzaldehyde + NAD+ + H2O <=> Benzoate + NADH + H+ (R01419, EC 1.2.1.28). Catalysed by benzaldehyde dehydrogenase (NAD): B1209_14120.
  Succinate + 2-Hydroxy-2,4-pentadienoate => 2-Hydroxy-6-oxonona-2,4-diene-1,9-dioate. 2-Hydroxy-2,4-pentadienoate + Succinate <=> 2-Hydroxy-6-oxonona-2,4-diene-1,9-dioate + H2O (R02603, EC 3.7.1.14). Catalysed by 2-hydroxy-6-oxonona-2,4-dienedioate hydrolase: B1209_10940.
  4-Methylcatechol => 3-Methyl-cis,cis-hexadienedioate. 4-Methylcatechol + Oxygen <=> 3-Methyl-cis,cis-hexadienedioate (R05299, EC 1.13.11.1). Catalysed by catechol 1,2-dioxygenase: B1209_13880.
  3-Methyl-cis,cis-hexadienedioate <=> 3-Methylmuconolactone (R09229, EC 5.5.1.1). Catalysed by muconate cycloisomerase: B1209_13890.
  Toluate => cis-1,2-Dihydroxy-4-methylcyclohexa-3,5-diene-1-carboxylate. Toluate + Oxygen + NADPH + H+ <=> cis-1,2-Dihydroxy-4-methylcyclohexa-3,5-diene-1-carboxylate + NADP+ (R05291, EC 1.14.12.-). Catalysed by benzoate/toluate 1,2-dioxygenase subunit alpha: B1209_13875; benzoate/toluate 1,2-dioxygenase subunit beta: B1209_13870; benzoate/toluate 1,2-dioxygenase reductase component: B1209_13865.
  cis-1,2-Dihydroxy-4-methylcyclohexa-3,5-diene-1-carboxylate => 4-Methylcatechol. cis-1,2-Dihydroxy-4-methylcyclohexa-3,5-diene-1-carboxylate + NADP+ <=> 4-Methylcatechol + CO2 + NADPH + H+ (R05293, EC 1.3.1.67). Catalysed by dihydroxycyclohexadiene carboxylate dehydrogenase: benD.
  3,4-Dihydroxybenzoate => 3-Carboxy-cis,cis-muconate. 3,4-Dihydroxybenzoate + Oxygen <=> 3-Carboxy-cis,cis-muconate (R01631, EC 1.13.11.3). Catalysed by protocatechuate 3,4-dioxygenase, beta subunit: B1209_14415.
  3-Carboxy-cis,cis-muconate => 2-Carboxy-2,5-dihydro-5-oxofuran-2-acetate. 2-Carboxy-2,5-dihydro-5-oxofuran-2-acetate <=> 3-Carboxy-cis,cis-muconate (R03307, EC 5.5.1.2). Catalysed by 3-carboxy-cis,cis-muconate cycloisomerase: B1209_12020.
  2-Carboxy-2,5-dihydro-5-oxofuran-2-acetate => 2-Oxo-2,3-dihydrofuran-5-acetate. 2-Carboxy-2,5-dihydro-5-oxofuran-2-acetate <=> 2-Oxo-2,3-dihydrofuran-5-acetate + CO2 (R03470, EC 4.1.1.44). Catalysed by 4-carboxymuconolactone decarboxylase: B1209_12030, B1209_13945, B1209_26345.
  4-Hydroxybenzoate => 3,4-Dihydroxybenzoate. 4-Hydroxybenzoate + Oxygen + NADPH + H+ <=> 3,4-Dihydroxybenzoate + NADP+ + H2O (R01298, EC 1.14.13.2). Catalysed by p-hydroxybenzoate 3-monooxygenase: B1209_23380.
  Benzoate => (1R,6S)-1,6-Dihydroxycyclohexa-2,4-diene-1-carboxylate. Benzoate + NADPH + H+ + Oxygen <=> (1R,6S)-1,6-Dihydroxycyclohexa-2,4-diene-1-carboxylate + NADP+ (R05622, EC 1.14.12.10). Catalysed by benzoate/toluate 1,2-dioxygenase subunit alpha: B1209_13875; benzoate/toluate 1,2-dioxygenase subunit beta: B1209_13870; benzoate/toluate 1,2-dioxygenase reductase component: B1209_13865.
  3-Hydroxybenzaldehyde => 3-Hydroxybenzoate. 3-Hydroxybenzaldehyde + NAD+ + H2O <=> 3-Hydroxybenzoate + NADH + H+ (R07667, EC 1.2.1.28). Catalysed by benzaldehyde dehydrogenase (NAD): B1209_14120.
  Phenol => 4-Hydroxybenzoate. 4-Hydroxybenzoate <=> Phenol + CO2 (R01238, EC 4.1.1.61). Catalysed by flavin prenyltransferase: B1209_07145.
  4-Hydroxyphenylacetate => 3,4-Dihydroxyphenylacetate. 4-Hydroxyphenylacetate + Oxygen + NADH + H+ <=> 3,4-Dihydroxyphenylacetate + NAD+ + H2O (R02698, EC 1.14.14.9). Catalysed by 4-hydroxyphenylacetate 3-monooxygenase: B1209_23525; flavin reductase (NADH): B1209_23530.
  3-(3-Hydroxyphenyl)propanoic acid => 3-(2,3-Dihydroxyphenyl)propanoate. 3-(3-Hydroxyphenyl)propanoic acid + Oxygen + NADH + H+ <=> 3-(2,3-Dihydroxyphenyl)propanoate + H2O + NAD+ (R06786, EC 1.14.13.127). Catalysed by 3-(3-hydroxy-phenyl)propionate hydroxylase: mhpA.
  3-(2,3-Dihydroxyphenyl)propanoate => 2-Hydroxy-6-oxonona-2,4-diene-1,9-dioate. 3-(2,3-Dihydroxyphenyl)propanoate + Oxygen <=> 2-Hydroxy-6-oxonona-2,4-diene-1,9-dioate (R04376, EC 1.13.11.16). Catalysed by 2,3-dihydroxyphenylpropionate 1,2-dioxygenase: mhpB.
  Phenylpropanoate => cis-3-(Carboxy-ethyl)-3,5-cyclo-hexadiene-1,2-diol. Phenylpropanoate + Oxygen + NADH + H+ <=> cis-3-(Carboxy-ethyl)-3,5-cyclo-hexadiene-1,2-diol + NAD+ (R06782, EC 1.14.12.19). Catalysed by 3-phenylpropionate/trans-cinnamate dioxygenase ferredoxin reductase component: B1209_03895.
  1-Hydroxymethylnaphthalene => 1-Naphthaldehyde. 1-Hydroxymethylnaphthalene + NAD+ <=> 1-Naphthaldehyde + NADH + H+ (R06917, EC 1.1.1.1). Catalysed by S-(hydroxymethyl)glutathione dehydrogenase / alcohol dehydrogenase: B1209_14435; acetaldehyde dehydrogenase / alcohol dehydrogenase: B1209_10595; alcohol dehydrogenase, propanol-preferring: B1209_13775; alcohol dehydrogenase: B1209_26495.
  (2-Naphthyl)methanol => 2-Naphthaldehyde. (2-Naphthyl)methanol + NAD+ <=> 2-Naphthaldehyde + NADH + H+ (R06927, EC 1.1.1.1). Catalysed by S-(hydroxymethyl)glutathione dehydrogenase / alcohol dehydrogenase: B1209_14435; acetaldehyde dehydrogenase / alcohol dehydrogenase: B1209_10595; alcohol dehydrogenase, propanol-preferring: B1209_13775; alcohol dehydrogenase: B1209_26495.
  2-Fluorobenzoate => 6-Fluorocyclohexadiene-cis,cis-1,2-diol-1-carboxylate. 2-Fluorobenzoate + NADH + H+ + Oxygen <=> 6-Fluorocyclohexadiene-cis,cis-1,2-diol-1-carboxylate + NAD+ (R08101, EC 1.14.12.10). Catalysed by benzoate/toluate 1,2-dioxygenase subunit alpha: B1209_13875; benzoate/toluate 1,2-dioxygenase subunit beta: B1209_13870; benzoate/toluate 1,2-dioxygenase reductase component: B1209_13865.
  3-Fluorobenzoate => 5-Fluorocyclohexadiene-cis,cis-1,2-diol-1-carboxylate. 3-Fluorobenzoate + NADH + H+ + Oxygen <=> 5-Fluorocyclohexadiene-cis,cis-1,2-diol-1-carboxylate + NAD+ (R08109, EC 1.14.12.10). Catalysed by benzoate/toluate 1,2-dioxygenase subunit alpha: B1209_13875; benzoate/toluate 1,2-dioxygenase subunit beta: B1209_13870; benzoate/toluate 1,2-dioxygenase reductase component: B1209_13865.
  5-Fluorocyclohexadiene-cis,cis-1,2-diol-1-carboxylate => 4-Fluorocatechol. 5-Fluorocyclohexadiene-cis,cis-1,2-diol-1-carboxylate + NAD+ <=> 4-Fluorocatechol + NADH + CO2 + H+ (R08112, EC 1.3.1.25). Catalysed by dihydroxycyclohexadiene carboxylate dehydrogenase: benD.
  4-Fluorobenzoate => 4-Fluorocyclohexadiene-cis,cis-1,2-diol-1-carboxylate. 4-Fluorobenzoate + NADH + H+ + Oxygen <=> 4-Fluorocyclohexadiene-cis,cis-1,2-diol-1-carboxylate + NAD+ (R08110, EC 1.14.12.10). Catalysed by benzoate/toluate 1,2-dioxygenase subunit alpha: B1209_13875; benzoate/toluate 1,2-dioxygenase subunit beta: B1209_13870; benzoate/toluate 1,2-dioxygenase reductase component: B1209_13865.
  4-Fluorocyclohexadiene-cis,cis-1,2-diol-1-carboxylate => 4-Fluorocatechol. 4-Fluorocyclohexadiene-cis,cis-1,2-diol-1-carboxylate + NAD+ <=> 4-Fluorocatechol + NADH + CO2 + H+ (R08113, EC 1.3.1.25). Catalysed by dihydroxycyclohexadiene carboxylate dehydrogenase: benD.

[Modules complete in this genome]
  Homoprotocatechuate degradation, homoprotocatechuate => 2-oxohept-3-enedioate (M00533)
  Trans-cinnamate degradation, trans-cinnamate => acetyl-CoA (M00545)
  Benzoate degradation, benzoate => catechol / methylbenzoate => methylcatechol (M00551)
  Catechol ortho-cleavage, catechol => 3-oxoadipate (M00568)
